Path2Models BMID000000141366: Glycolysis / Gluconeogenesis
Organism: Staphylococcus saprophyticus subsp. saprophyticus (strain ATCC 15305 / DSM 20229)
45 reactions and 44 genes.
The model assigns no subsystems; reactions are grouped by the KEGG pathway of their KEGG reaction, so a group may be only a fragment of its pathway. Arrows are two-way because the pipeline did not curate directions.

1. D-fructose-1,6-bisphosphate D-glyceraldehyde-3-phosphate-lyase (glycerone-phosphate-forming), EC 4.1.2.13
   D-fructofuranose 1,6-bisphosphate(4-) <-> D-glyceraldehyde 3-phosphate + glycerone phosphate  (intracellular)
   Genes: SSP_RS00945 or fdaB
   KEGG R01068, R01070

2. D-glyceraldehyde-3-phosphate:NAD+ oxidoreductase (phosphorylating), EC 1.2.1.12, 1.2.1.13, 1.2.1.59
   H(+) + NADH(2-) + 3-phosphonato-D-glyceroyl phosphate(4-) <-> D-glyceraldehyde 3-phosphate + NAD(+) + phosphate  (intracellular)
   Genes: gap or gap
   KEGG R01061

3. D-glyceraldehyde-3-phosphate aldose-ketose-isomerase, EC 5.3.1.1
   glycerone phosphate <-> D-glyceraldehyde 3-phosphate  (intracellular)
   Genes: tpiA
   KEGG R01015

4. D-glyceraldehyde-3-phosphate:NADP+ oxidoreductase (phosphorylating), EC 1.2.1.13, 1.2.1.59
   H(+) + 3-phosphonato-D-glyceroyl phosphate(4-) + NADPH <-> NADP(+) + D-glyceraldehyde 3-phosphate + phosphate  (intracellular)
   Genes: gap or gap
   KEGG R01063

5. Acetaldehyde:NADP+ oxidoreductase, EC 1.2.1.3, 1.2.1.4, 1.2.1.5
   H2O + NADP(+) + acetaldehyde <-> 2 H(+) + acetate + NADPH  (intracellular)
   Genes: SSP_RS03765 or SSP_RS04320
   KEGG R00711

6. Acetaldehyde:NAD+ oxidoreductase, EC 1.17.1.4, 1.2.1.18, 1.2.1.19, 1.2.1.21, 1.2.1.22, 1.2.1.24, 1.2.1.28, 1.2.1.3, 1.2.1.31, 1.2.1.32, 1.2.1.36, 1.2.1.39, 1.2.1.41, 1.2.1.46, 1.2.1.47, 1.2.1.48, 1.2.1.5, 1.2.1.69, 1.2.1.8, 1.5.1.12
   H2O + acetaldehyde + NAD(+) <-> 2 H(+) + NADH(2-) + acetate  (intracellular)
   Genes: SSP_RS03765 or SSP_RS04320
   KEGG R00710

7. Acetate:CoA ligase (AMP-forming), EC 6.2.1.1
   diphosphate(3-) + AMP + acetyl-CoA(4-) <-> CoA + acetate + ATP  (intracellular)
   Genes: acsA or mbcS
   KEGG R00235

8. Acetate:CoA ligase (ADP-forming), EC 6.2.1.13
   CoA + acetate + ATP <-> acetyl-CoA(4-) + ADP + phosphate  (intracellular)
   Genes: acsA or mbcS
   KEGG R00229

9. acetyl-CoA:enzyme N6-(dihydrolipoyl)lysine S-acetyltransferase, EC 2.3.1.12
   dihydrolipoylprotein + acetyl-CoA(4-) <-> CoA + [Dihydrolipoyllysine-residue acetyltransferase] S-acetyldihydrolipoyllysine  (intracellular)
   Genes: SSP_RS08525 or lpdA or lpdA or SSP_RS08530 or pdhA
   KEGG R02569

10. R03270, EC 1.2.4.1
   H(+) + [Dihydrolipoyllysine-residue acetyltransferase] S-acetyldihydrolipoyllysine + Thiamine diphosphate <-> 2-Hydroxyethyl-ThPP + Enzyme N6-(lipoyl)lysine  (intracellular)
   Genes: SSP_RS08530 or pdhA or lpdA or lpdA or SSP_RS08525
   KEGG R03270

11. pyruvate:thiamin diphosphate acetaldehydetransferase (decarboxylating), EC 1.2.4.1, 2.2.1.6, 4.1.1.1
   H(+) + H(+) + pyruvate + Thiamine diphosphate <-> CO(2) + 2-Hydroxyethyl-ThPP  (intracellular)
   Genes: SSP_RS08530 or pdhA or alsS or ilvN or ilvB or lpdA or lpdA or SSP_RS08525
   KEGG R00014

12. ATP:oxaloacetate carboxy-lyase (transphosphorylating;phosphoenolpyruvate-forming), EC 4.1.1.49
   CO(2) + ADP + phosphoenolpyruvate <-> ATP + oxaloacetate  (intracellular)
   Genes: pckA
   KEGG R00341

13. GTP:oxaloacetate carboxy-lyase (adding GTP;phosphoenolpyruvate-forming), EC 4.1.1.32
   H(+) + oxaloacetate + GTP <-> CO(2) + GDP(2-) + phosphoenolpyruvate  (intracellular)
   Genes: pckA
   KEGG R00431

14. pyruvate:ferredoxin 2-oxidoreductase (CoA-acetylating), EC 1.2.7.-, 1.2.7.1
   H(+) + CO(2) + reduced ferredoxin + acetyl-CoA(4-) <-> CoA + oxidized ferredoxin + pyruvate  (intracellular)
   Genes: lpdA or lpdA or SSP_RS08525 or SSP_RS08530 or pdhA
   KEGG R01196

15. (S)-Lactate:NAD+ oxidoreductase, EC 1.1.1.27
   H(+) + NADH(2-) + pyruvate <-> (S)-lactate + NAD(+)  (intracellular)
   Genes: SSP_RS01215 or SSP_RS05140
   KEGG R00703

16. ethanol:NAD+ oxidoreductase, EC 1.1.1.1, 1.1.1.6, 1.1.1.71, 1.1.1.78
   H(+) + NADH(2-) + acetaldehyde <-> ethanol + NAD(+)  (intracellular)
   Genes: SSP_RS01155 or SSP_RS08190
   KEGG R00754

17. Ethanol:NADP+ oxidoreductase, EC 1.1.1.1, 1.1.1.184, 1.1.1.191, 1.1.1.2, 1.1.1.21, 1.1.1.215, 1.1.1.263, 1.1.1.265, 1.1.1.283, 1.1.1.71, 1.1.1.72, 1.1.1.79, 1.1.1.91
   H(+) + NADPH + acetaldehyde <-> ethanol + NADP(+)  (intracellular)
   Genes: SSP_RS01155 or SSP_RS08190
   KEGG R00746

18. ethanol:cytochrome c oxidoreductase, EC 1.1.2.8
   2 H(+) + 2 ferrocytochrome c + acetaldehyde <-> 2 ferricytochrome c + ethanol  (intracellular)
   Genes: SSP_RS01155 or SSP_RS08190
   KEGG R05198

19. ethanol:cytochrome c oxidoreductase, EC 1.1.2.7
   2 H(+) + 2 a reduced cytochrome cL + acetaldehyde <-> ethanol + 2 Cytochrome cL  (intracellular)
   Genes: SSP_RS01155 or SSP_RS08190
   KEGG R09127

20. enzyme N6-(dihydrolipoyl)lysine:NAD+ oxidoreductase, EC 1.8.1.4
   H(+) + NADH(2-) + Enzyme N6-(lipoyl)lysine <-> dihydrolipoylprotein + NAD(+)  (intracellular)
   Genes: lpdA or lpdA or SSP_RS06740 or sucB or SSP_RS07475 or SSP_RS07480 or SSP_RS06305 or SSP_RS06310 or SSP_RS06315 or SSP_RS08525 or SSP_RS08530 or pdhA
   KEGG R07618

21. ATP:pyruvate 2-O-phosphotransferase, EC 2.7.1.40
   pyruvate + ATP <-> H(+) + ADP + phosphoenolpyruvate  (intracellular)
   Genes: pyk or ndk
   KEGG R00200

22. 2-phospho-D-glycerate hydro-lyase (phosphoenolpyruvate-forming), EC 4.2.1.11
   H2O + phosphoenolpyruvate <-> 2-phospho-D-glycerate  (intracellular)
   Genes: eno
   KEGG R00658

23. 2-Phospho-D-glycerate 2,3-phosphomutase, EC 5.4.2.1, 5.4.2.4
   3-phospho-D-glycerate <-> 2-phospho-D-glycerate  (intracellular)
   Genes: SSP_RS02355 or gpmI or SSP_RS11765
   KEGG R01518

24. ITP:oxaloacetate carboxy-lyase (adding ITP; phosphoenolpyruvate-forming), EC 4.1.1.32, 4.1.1.49
   H(+) + CO(2) + phosphoenolpyruvate + IDP <-> ITP(3-) + oxaloacetate  (intracellular)
   Genes: pckA
   KEGG R00726

25. ATP:D-fructose-6-phosphate 1-phosphotransferase, EC 2.7.1.11
   H(+) + D-fructofuranose 1,6-bisphosphate(4-) + ADP <-> ATP + beta-D-fructofuranose 6-phosphate(2-)  (intracellular)
   Genes: pfkA or SSP_RS01945
   KEGG R00756, R04779

26. D-Fructose-1,6-bisphosphate 1-phosphohydrolase, EC 3.1.3.11
   H2O + D-fructofuranose 1,6-bisphosphate(4-) <-> beta-D-fructofuranose 6-phosphate(2-) + phosphate  (intracellular)
   Genes: SSP_RS01945 or pfkA
   KEGG R00762, R04780

27. alpha-D-Glucose 6-phosphate ketol-isomerase, EC 5.3.1.9
   beta-D-fructofuranose 6-phosphate(2-) <-> alpha-D-glucose 6-phosphate(2-)  (intracellular)
   Genes: SSP_RS09110
   KEGG R02740

28. Protein-N(pai)-phosphohistidine:sugar N(pai)-phosphotransferase, EC 2.7.1.69
   2 H(+) + alpha-D-glucose 6-phosphate(2-) + Protein histidine <-> D-glucopyranose + Protein N(pi)-phospho-L-histidine  (intracellular)
   Genes: ptsG or SSP_RS06700
   KEGG R02738

29. Protein-N(pai)-phosphohistidine:sugar N(pai)-phosphotransferase, EC 2.7.1.69
   2 H(+) + arbutin 6-phosphate + Protein histidine <-> hydroquinone O-beta-D-glucopyranoside + Protein N(pi)-phospho-L-histidine  (intracellular)
   Genes: SSP_RS02835 or SSP_RS06700
   KEGG R05132

30. Protein-N(pai)-phosphohistidine:sugar N(pai)-phosphotransferase, EC 2.7.1.69
   2 H(+) + salicin-6-phosphate + Protein histidine <-> salicin + Protein N(pi)-phospho-L-histidine  (intracellular)
   Genes: SSP_RS06700
   KEGG R04394

31. alpha-D-Glucose 1-phosphate 1,6-phosphomutase, EC 5.4.2.10, 5.4.2.2, 5.4.2.5, 5.4.2.6, 5.4.2.8
   alpha-D-glucose 6-phosphate(2-) <-> alpha-D-glucose 1-phosphate(2-)  (intracellular)
   Genes: SSP_RS08730
   KEGG R00959

32. alpha-D-Glucose 6-phosphate ketol-isomerase, EC 5.1.3.15, 5.3.1.9
   alpha-D-glucose 6-phosphate(2-) <-> beta-D-glucose 6-phosphate(2-)  (intracellular)
   Genes: SSP_RS09110
   KEGG R02739

33. D-glucose-6-phosphate aldose-ketose-isomerase, EC 5.3.1.9
   beta-D-fructofuranose 6-phosphate(2-) <-> beta-D-glucose 6-phosphate(2-)  (intracellular)
   Genes: SSP_RS09110
   KEGG R00771, R03321

34. ATP:beta-D-glucose 6-phosphotransferase, EC 2.7.1.1, 2.7.1.2
   H(+) + beta-D-glucose 6-phosphate(2-) + ADP <-> beta-D-glucose + ATP  (intracellular)
   Genes: SSP_RS06150
   KEGG R01600

35. D-glucose 1-epimerase, EC 5.1.3.3
   beta-D-glucose <-> alpha-D-glucose  (intracellular)
   Genes: SSP_RS02750
   KEGG R01602

36. ATP:alpha-D-glucose 6-phosphotransferase, EC 2.7.1.1, 2.7.1.2
   H(+) + alpha-D-glucose 6-phosphate(2-) + ADP <-> ATP + alpha-D-glucose  (intracellular)
   Genes: SSP_RS06150
   KEGG R01786

37. alpha-D-Glucose 6-phosphate phosphohydrolase, EC 3.1.3.9
   H2O + alpha-D-glucose 6-phosphate(2-) <-> phosphate + alpha-D-glucose  (intracellular)
   Genes: SSP_RS06150
   KEGG R01788

38. Polyphosphate:D-glucose 6-phosphotransferase, EC 2.7.1.63
   an oligophosphate + alpha-D-glucose <-> an oligophosphate + alpha-D-glucose 6-phosphate(2-)  (intracellular)
   Genes: SSP_RS06150
   KEGG R02189

39. Polyphosphate:D-glucose 6-phosphotransferase, EC 2.7.1.63
   beta-D-glucose + an oligophosphate <-> an oligophosphate + beta-D-glucose 6-phosphate(2-)  (intracellular)
   Genes: SSP_RS06150
   KEGG R02187

40. Arbutin 6-phosphate glucohydrolase, EC 3.2.1.86
   H2O + arbutin 6-phosphate <-> hydroquinone + beta-D-glucose 6-phosphate(2-)  (intracellular)
   Genes: SSP_RS00615
   KEGG R05133

41. Salicin 6-phosphate glucohydrolase, EC 3.2.1.86
   H2O + salicin-6-phosphate <-> salicyl alcohol + beta-D-glucose 6-phosphate(2-)  (intracellular)
   Genes: SSP_RS00615
   KEGG R05134

42. ADP:D-glucose 6-phosphotransferase, EC 2.7.1.147
   H(+) + AMP + beta-D-glucose 6-phosphate(2-) <-> beta-D-glucose + ADP  (intracellular)
   Genes: SSP_RS06150
   KEGG R09086

43. ADP:D-glucose 6-phosphotransferase, EC 2.7.1.147
   H(+) + AMP + alpha-D-glucose 6-phosphate(2-) <-> ADP + alpha-D-glucose  (intracellular)
   Genes: SSP_RS06150
   KEGG R09085

44. ADP:D-fructose-6-phosphate 1-phosphotransferase, EC 2.7.1.146
   H(+) + AMP + D-fructofuranose 1,6-bisphosphate(4-) <-> ADP + beta-D-fructofuranose 6-phosphate(2-)  (intracellular)
   Genes: SSP_RS01945 or pfkA
   KEGG R05805, R09084

45. ATP:3-phospho-D-glycerate 1-phosphotransferase, EC 2.7.2.3
   3-phosphonato-D-glyceroyl phosphate(4-) + ADP <-> 3-phospho-D-glycerate + ATP  (intracellular)
   Genes: SSP_RS09590
   KEGG R01512